One subsystem of SRR22360822_bin.23 (ParkinsonLab/Chicken_microbiome), a genome-scale metabolic model of an organism or community that the file does not name: 4 reactions and 1 gene.

1. Isocitrate:NAD+ oxidoreductase (decarboxylating), EC 1.1.1.87, 1.1.1.286
   NAD + Isocitrate -> 2-Oxoglutarate + CO2 + NADH  (cytosol)
   Genes: k141_53845_9213_10115

2. (1R,2S)-1-hydroxybutane-1,2,4-tricarboxylate:NAD+ oxidoreductase (decarboxylating), EC 1.1.1.87, 1.1.1.286
   NAD + Homoisocitrate -> CO2 + NADH + 2-Oxoadipate  (cytosol)
   Genes: k141_53845_9213_10115

3. Isocitrate:NAD+ oxidoreductase (decarboxylating), EC 1.1.1.87, 1.1.1.286
   NAD + D-threo-Isocitric acid -> 2-Oxoglutarate + CO2 + NADH  (cytosol)
   Genes: k141_53845_9213_10115

4. Isocitrate:NAD+ oxidoreductase (decarboxylating), EC 1.1.1.87, 1.1.1.286
   NAD + D-erythro-Isocitric acid -> 2-Oxoglutarate + CO2 + NADH  (cytosol)
   Genes: k141_53845_9213_10115

Subsystem: coenzyme B biosynthesis